One subsystem of Achromobacter xylosoxidans GCA_001815425.1 (cristalzucsd/Achromobacter_xylosoxidans), a genome-scale metabolic model of Achromobacter xylosoxidans: 22 reactions and 39 genes.
The model file names no subsystems; reactions are grouped by the subsystem or pathway that their identifiers have in BiGG, VMH, KEGG or MetaCyc, so a group may be only a fragment of its pathway.

1. 3-deoxy-D-arabino-heptulosonate 7-phosphate synthetase, EC 2.5.1.54
   Phosphoenolpyruvate + D-Erythrose 4-phosphate + H2O => Phosphate + 2-Dehydro-3-deoxy-D-arabino-heptonate 7-phosphate  (cytoplasm)
   Genes: G_OFO70092__46__1 or G_OFO73099__46__1
   Rhea 14718, 14719; KEGG R01826; MetaNetX MNXR97218

2. 3-dehydroquinate synthase, EC 4.2.3.4
   2-Dehydro-3-deoxy-D-arabino-heptonate 7-phosphate => Phosphate + 3-Dehydroquinate  (cytoplasm)
   Genes: G_OFO71543__46__1
   Rhea 21968, 21970; KEGG R03083; MetaNetX MNXR97447

3. 3-dehydroquinate dehydratase, irreversible, EC 4.2.1.10
   3-Dehydroquinate => 3-Dehydroshikimate + H2O  (cytoplasm)
   Genes: G_OFO66917__46__1
   Rhea 21099, 21097; KEGG R03084; MetaNetX MNXR97449

4. Shikimate dehydrogenase, EC 1.1.1.25, 1.1.1.282
   H+ + 3-Dehydroshikimate + Nicotinamide adenine dinucleotide phosphate - reduced <=> Shikimate + Nicotinamide adenine dinucleotide phosphate  (cytoplasm)
   Genes: G_OFO67138__46__1 or G_OFO67138__46__1 or G_OFO61920__46__1 or G_OFO69081__46__1
   Rhea 17739, 17738; KEGG R02413; MetaNetX MNXR104378

5. Shikimate kinase, EC 2.7.1.71
   Shikimate + ATP => H+ + ADP + Shikimate 5-phosphate  (cytoplasm)
   Genes: G_OFO71544__46__1
   Rhea 13121, 13122; KEGG R02412; MetaNetX MNXR104379

6. 3-phosphoshikimate 1-carboxyvinyltransferase, EC 2.5.1.19
   Phosphoenolpyruvate + Shikimate 5-phosphate <=> Phosphate + 5-O-(1-Carboxyvinyl)-3-phosphoshikimate  (cytoplasm)
   Genes: G_OFO69752__46__1
   Rhea 21259, 21257; KEGG R03460; MetaNetX MNXR103226

7. Chorismate synthase, EC 4.2.3.5
   5-O-(1-Carboxyvinyl)-3-phosphoshikimate => Phosphate + Chorismate  (cytoplasm)
   Genes: G_OFO71633__46__1
   Rhea 21020, 21023; KEGG R01714; MetaNetX MNXR96709

8. Anthranilate synthase, EC 4.1.3.27
   Chorismate + L-Glutamine => H+ + L-Glutamate + Anthranilate + Pyruvate  (cytoplasm)
   Genes: G_OFO72726__46__1 and (G_OFO72719__46__1 or G_OFO72719__46__1 or G_OFO72719__46__1)
   Rhea 21734, 21733; KEGG R00986; MetaNetX MNXR95843

9. Anthranilate phosphoribosyltransferase, EC 2.4.2.18
   Anthranilate + 5-Phospho-alpha-D-ribose 1-diphosphate => N-(5-Phospho-D-ribosyl)anthranilate + Diphosphate  (cytoplasm)
   Genes: G_OFO72720__46__1
   Rhea 11771, 11770; KEGG R01073; MetaNetX MNXR95842

10. Phosphoribosylanthranilate isomerase (irreversible), EC 5.3.1.24
   N-(5-Phospho-D-ribosyl)anthranilate => 1-(2-Carboxyphenylamino)-1-deoxy-D-ribulose 5-phosphate  (cytoplasm)
   Genes: G_OFO61325__46__1 or G_OFO61325__46__1
   Rhea 21543, 21542; KEGG R03509; MetaNetX MNXR103156

11. Indole-3-glycerol-phosphate synthase, EC 4.1.1.48
   H+ + 1-(2-Carboxyphenylamino)-1-deoxy-D-ribulose 5-phosphate => C'-(3-Indolyl)-glycerol 3-phosphate + H2O + CO2  (cytoplasm)
   Genes: G_OFO72721__46__1
   Rhea 23476, 23479; KEGG R03508; MetaNetX MNXR100814

12. Tryptophan synthase (indoleglycerol phosphate), EC 4.1.2.8, 4.2.1.20
   C'-(3-Indolyl)-glycerol 3-phosphate => Glyceraldehyde 3-phosphate + Indole  (cytoplasm)
   Genes: (G_OFO61820__46__1 or G_OFO70638__46__1) and (G_OFO70614__46__1 or G_OFO61819__46__1)
   Rhea 14082, 14081; KEGG R02340; MetaNetX MNXR99889

13. Tryptophanase (L-tryptophan), EC 4.1.99.1
   L-Tryptophan + H2O <=> Ammonium + Indole + Pyruvate  (cytoplasm)
   Genes: G_OFO69836__46__1
   Rhea 19556, 19553; KEGG R00673; MetaNetX MNXR104941

14. Tryptophan synthase (indole), EC 4.2.1.122, 4.2.1.20
   L-Serine + Indole => L-Tryptophan + H2O  (cytoplasm)
   Genes: (G_OFO70638__46__1 or G_OFO61820__46__1) and (G_OFO70614__46__1 or G_OFO61819__46__1)
   Rhea 26436, 26435; KEGG R00674; MetaNetX MNXR104946

15. Tryptophan synthase (indoleglycerol phosphate), EC 4.2.1.20
   L-Serine + C'-(3-Indolyl)-glycerol 3-phosphate => Glyceraldehyde 3-phosphate + L-Tryptophan + H2O  (cytoplasm)
   Genes: (G_OFO70638__46__1 or G_OFO61820__46__1) and (G_OFO70614__46__1 or G_OFO61819__46__1)
   Rhea 10535, 10533; KEGG R02722; MetaNetX MNXR104343

16. Phenylalanine transaminase, EC 2.6.1.57, 2.6.1.5, 2.6.1.9, 2.6.1.1
   2-Oxoglutarate + L-Phenylalanine <=> Phenylpyruvate + L-Glutamate  (cytoplasm)
   Genes: G_OFO60197__46__1 or G_OFO64063__46__1 or G_OFO64547__46__1 or G_OFO59406__46__1 or G_OFO59737__46__1 or G_OFO59737__46__1 or G_OFO61625__46__1 or G_OFO62655__46__1 or G_OFO62146__46__1 or G_OFO60567__46__1 or G_OFO60567__46__1 or G_OFO72303__46__1 or G_OFO71314__46__1 or G_OFO69754__46__1 or G_OFO61647__46__1 or G_OFO56870__46__1 or G_OFO60946__46__1
   Rhea 25153, 25155; KEGG R00694; MetaNetX MNXR126234

17. Tyrosine transaminase, EC 2.6.1.57, 2.6.1.5, 2.6.1.9, 2.6.1.1
   2-Oxoglutarate + L-Tyrosine <=> 3-(4-Hydroxyphenyl)pyruvate + L-Glutamate  (cytoplasm)
   Genes: G_OFO61647__46__1 or G_OFO63597__46__1
   Rhea 15094, 15096; KEGG R00734; MetaNetX MNXR105000

18. Prephenate dehydratase, EC 4.2.1.91, 4.2.1.51
   H+ + Prephenate <=> Phenylpyruvate + H2O + CO2  (cytoplasm)
   Genes: G_OFO62500__46__1
   Rhea 21648, 21649; KEGG R01373; MetaNetX MNXR126086

19. Chorismate mutase, EC 5.4.99.5
   Chorismate => Prephenate  (cytoplasm)
   Genes: G_OFO69755__46__1
   Rhea 13897, 13899; KEGG R01715; MetaNetX MNXR96708

20. Prephenate dehydrogenase, EC 1.3.1.12
   Nicotinamide adenine dinucleotide + Prephenate => 3-(4-Hydroxyphenyl)pyruvate + Nicotinamide adenine dinucleotide - reduced + CO2  (cytoplasm)
   Genes: G_OFO69753__46__1
   Rhea 13872, 13870; KEGG R01728; MetaNetX MNXR103121

21. Quinate dehydrogenase, EC 1.1.1.24, 1.1.1.282
   Nicotinamide adenine dinucleotide + Quinate => 2 H+ + 3-Dehydroquinate + Nicotinamide adenine dinucleotide - reduced  (cytoplasm)
   Genes: G_OFO69081__46__1
   Rhea 22365, 22367; KEGG R01872; MetaNetX MNXR103398

22. Quinate dehydrogenase (NADP)
   Nicotinamide adenine dinucleotide phosphate + Quinate => 2 H+ + 3-Dehydroquinate + Nicotinamide adenine dinucleotide phosphate - reduced  (cytoplasm)
   Genes: G_OFO69081__46__1

Subsystem: Tyrosine, Tryptophan, and Phenylalanine Metabolism